One subsystem of OptFlux repository model iJN678, a genome-scale metabolic model of Synechocystis sp. PCC 6803: 7 reactions and 2 genes.

- Nicotinamide adenine dinucleotide + H2O + beta-Aminopropion aldehyde → 2 H+ + Nicotinamide adenine dinucleotide - reduced + beta-Alanine in the cytosplasm. beta-Aminopropion aldehyde_NAD+ oxidoreductase (EC 1.2.1.3), encoded by slr0091.
- H+ + Nicotinamide adenine dinucleotide - reduced + L-Lactaldehyde ⇌ Nicotinamide adenine dinucleotide + (S)-Propane-1,2-diol in the cytosplasm. lacaldehyde reductase (S-propane-1,2-diol forming) (EC 1.1.1.77), encoded by slr0091.
- L-Glutamate 5-semialdehyde → H+ + H2O + 1-Pyrroline-5-carboxylate in the cytosplasm. L-glutamate 5-semialdehyde dehydratase (spontaneous), no gene assigned.
- H2O + L-Cystathionine → Pyruvate + L-Homocysteine + Ammonium in the cytosplasm. cystathionine b-lyase (EC 4.4.1.18), no gene assigned.
- H+ + 3-Carboxy-4-methyl-2-oxopentanoate → CO2 + 4-Methyl-2-oxopentanoate in the cytosplasm. 2-Oxo-4-methyl-3-carboxypentanoate decarboxylation (EC 2.2.1.6), no gene assigned.
- Nicotinamide adenine dinucleotide + H2O + Glycolaldehyde → 2 H+ + Nicotinamide adenine dinucleotide - reduced + Glycolate in the cytosplasm. Glycolaldehyde dehydrogenase (EC 1.2.1.47), encoded by slr0091.
- 2 H+ + 2 Reduced ferredoxin + Oxidized thioredoxin → 2 Oxidized ferredoxin + Reduced thioredoxin in the cytosplasm. ferredoxin_thioredoxin reductase (EC 1.18.-.-), encoded by sll0554.

Subsystem: Others